De Novo Triacylglycerol Biosynthesis TG(20:0/22:4(7Z,10Z,13Z,16Z)/14:1(9Z)) (PW135405)

Organism: Mus musculus
Category: Metabolic
Propagated by homology from PW020172

Description
A triglyceride (TG, triacylglycerol, TAG, or triacylglyceride) is an ester derived from glycerol and three fatty acids. Triglycerides are the main constituents of body fat in humans and other animals, as well as vegetable fat. They are also present in the blood to enable the bidirectional transference of adipose fat and blood glucose from the liver, and are a major component of human skin oils. (Wikipedia) De novo biosynthesis of triglycerides is also known as the phosphatidic acid pathway, and it is mainly associated with the liver and adipose tissue. All membrane-localized enzymes are coloured dark green in the image. First, dihydroxyacetone phosphate (or glycerone phosphate) from glycolysis is used by the cytosolic enzyme glycerol-3-phosphate dehydrogenase [NAD(+)] to synthesize sn-glycerol 3-phosphate. Second, the mitochondrial outer membrane enzyme glycerol-3-phosphate acyltransferase esterifies an acyl-group to the sn-1 position of sn-glycerol 3-phosphate to form 1-acyl-sn-glycerol 3-phosphate (lysophosphatidic acid or LPA). The next three steps are localized to the endoplasmic reticulum membrane. The enzyme 1-acyl-sn-glycerol-3-phosphate acyltransferase converts LPA into phosphatidic acid (1,2-diacyl-sn-glycerol 3-phosphate) by esterifying an acyl-group to the sn-2 position of the glycerol backbone. Next, magnesium-dependent phosphatidate phosphatase catalyzes the conversion of phosphatidic acid into diacylglycerol. Last, the enzyme diacylglycerol O-acyltransferase synthesizes triacylglycerol from diacylglycerol and a fatty acyl-CoA.

Reactions among these elements
1. Dihydroxyacetone phosphate + NADH => Glycerol 3-phosphate + NAD; enzyme: Glycerol-3-phosphate dehydrogenase [NAD(+)], cytoplasmic (Gpd1)
2. Eicosanoyl-CoA + Glycerol 3-phosphate => Coenzyme A + LysoPA(20:0/0:0); enzyme: Glycerol-3-phosphate acyltransferase (Gpam)
3. LysoPA(20:0/0:0) + Adrenoyl-CoA => Coenzyme A + PA(20:0/22:4(7Z,10Z,13Z,16Z)); enzyme: 1-Acyl-sn-glycerol-3-phosphate acyltransferase (Agpat2)
4. PA(20:0/22:4(7Z,10Z,13Z,16Z)) + Water => DG(20:0/22:4(7Z,10Z,13Z,16Z)/0:0) + Phosphate; enzyme: Phosphatidate phosphatase (Lpin1)
5. DG(20:0/22:4(7Z,10Z,13Z,16Z)/0:0) + Myristoleoyl-CoA => TG(20:0/22:4(7Z,10Z,13Z,16Z)/14:1(9Z)) + Coenzyme A; enzyme: Diacylglycerol O-acyltransferase

Proteins
Glycerol-3-phosphate dehydrogenase [NAD(+)], cytoplasmic (Gpd1, P13707)

Metabolites
Adrenoyl-CoA; Coenzyme A; DG(20:0/22:4(7Z,10Z,13Z,16Z)/0:0); Dihydroxyacetone phosphate; Eicosanoyl-CoA; Glycerol 3-phosphate; Hydrogen Ion; LysoPA(20:0/0:0); Myristoleoyl-CoA; NAD; NADH; PA(20:0/22:4(7Z,10Z,13Z,16Z)); Phosphate; TG(20:0/22:4(7Z,10Z,13Z,16Z)/14:1(9Z)); Water